Arginine and proline metabolism in Alkalithermobacter paradoxus
Subsystem of 29349.0 (lanl/friendlyNets), a genome-scale metabolic model of Alkalithermobacter paradoxus. It holds 12 reactions and 11 genes.
The model file names no subsystems; reactions are grouped by the subsystem or pathway that their identifiers have in BiGG, VMH, KEGG or MetaCyc, so a group may be only a fragment of its pathway.

reaction | equation | compartment | EC | gene rule | PMID
rxn00395_c0: L-Arginine iminohydrolase | H2O + L-Arginine -> Citrulline + NH3 | cytosol | 3.5.3.6 | WP_079413465.1 | -
rxn15972_c0: N-acetyl-L-citrulline amidohydrolase | N-Acetyl-L-citrulline + H2O <-> Acetate + Citrulline | cytosol | 3.5.1.16 | WP_158080438.1 | -
rxn00469_c0: N2-Acetyl-L-ornithine amidohydrolase | N-Acetylornithine + H2O <-> Acetate + Ornithine | cytosol | 3.5.1.14, 3.5.1.16 | WP_158080438.1 | -
rxn01019_c0: Carbamoyl-phosphate:L-ornithine carbamoyltransferase | Ornithine + Carbamoylphosphate -> Phosphate + H+ + Citrulline | cytosol | 2.1.3.3 | WP_079413467.1 or WP_079412763.1 | -
rxn00405_c0: L-arginine carboxy-lyase (agmatine-forming) | L-Arginine + H+ -> Agmatine + CO2 | cytosol | 4.1.1.19 | WP_079413196.1 | -
rxn00858_c0: Agmatine amidinohydrolase | H2O + Agmatine -> Putrescine + Urea | cytosol | 3.5.3.11 | WP_079410956.1 | -
rxn00394_c0: L-Arginine amidinohydrolase | H2O + L-Arginine -> Urea + Ornithine | cytosol | 3.5.3.1 | WP_079412064.1 | -
rxn00931_c0: L-Proline:NADP+ 5-oxidoreductase | NADP + L-Proline <-> 1-Pyrroline-5-carboxylate + NADPH + 2 H+ | cytosol | 1.5.1.2 | WP_079411407.1 | -
rxn00929_c0: L-Proline:NAD+ 5-oxidoreductase | NAD + L-Proline <-> NADH + 2 H+ + 1-Pyrroline-5-carboxylate | cytosol | 1.5.1.2 | WP_079411407.1 | -
rxn02029_c0: 5-Aminopentanoate:lipoate oxidoreductase (cyclizing) | 5-Aminopentanoate + Lipoate <-> D-Proline + Dihydrolipoate | cytosol | 1.21.4.1, 1.4.1.12 | WP_079411461.1 or WP_079411461.1 or WP_079411465.1 | -
rxn00933_c0: proline racemase | L-Proline <-> D-Proline | cytosol | 5.1.1.4 | WP_079411468.1 | -
rxn02374_c0: L-glutamate 5-semialdehyde dehydratase (spontaneous) | L-Glutamate5-semialdehyde -> H2O + H+ + 1-Pyrroline-5-carboxylate | cytosol | - | - | -